Path2Models BMID000000141191: Valine, leucine and isoleucine degradation
Organism: Acidaminococcus fermentans (strain ATCC 25085 / DSM 20731 / VR4)
11 reactions and 11 genes.
The model assigns no subsystems; reactions are grouped by the KEGG pathway of their KEGG reaction, so a group may be only a fragment of its pathway. Arrows are two-way because the pipeline did not curate directions.

1. Acetyl-CoA:acetyl-CoA C-acetyltransferase, EC 2.3.1.16, 2.3.1.9
   CoA + acetoacetyl-CoA(4-) ⇌ 2 acetyl-CoA(4-)  (intracellular)
   Genes: ACFER_RS01975 [Acfer_0375] or ACFER_RS07525 [Acfer_1478]
   KEGG R00238

2. L-Isoleucine:oxygen oxidoreductase (deaminating), EC 1.4.3.2
   H2O + L-isoleucine zwitterion + dioxygen ⇌ NH4(+) + hydrogen peroxide + (S)-3-methyl-2-oxovalerate  (intracellular)
   Genes: ACFER_RS07045 [Acfer_1385]
   KEGG R02197

3. L-Isoleucine:2-oxoglutarate aminotransferase, EC 2.6.1.42, 2.6.1.67
   2-oxoglutarate + L-isoleucine zwitterion ⇌ (S)-3-methyl-2-oxovalerate + L-glutamate  (intracellular)
   Genes: ACFER_RS07045 [Acfer_1385] or MetaCyc_GHUL_1440_MONOMER
   KEGG R02199

4. L-Valine:2-oxoglutarate aminotransferase, EC 2.6.1.42, 2.6.1.6
   3-methyl-2-oxobutanoate + L-glutamate ⇌ L-valine zwitterion + 2-oxoglutarate  (intracellular)
   Genes: ACFER_RS07045 [Acfer_1385] or MetaCyc_GHUL_1440_MONOMER
   KEGG R01214

5. L-Leucine:2-oxoglutarate aminotransferase, EC 2.6.1.42, 2.6.1.6, 2.6.1.67
   4-methyl-2-oxopentanoate + L-glutamate ⇌ L-leucine zwitterion + 2-oxoglutarate  (intracellular)
   Genes: ACFER_RS07045 [Acfer_1385] or MetaCyc_GHUL_1440_MONOMER
   KEGG R01090

6. L-3-amino-isobutanoate:2-oxoglutarate aminotransferase, EC 2.6.1.22
   2-oxoglutarate + (S)-3-aminoisobutyric acid zwitterion ⇌ L-glutamate + (S)-methylmalonate semialdehyde  (intracellular)
   Genes: MetaCyc_GHUL_65_MONOMER
   KEGG R04188

7. 3-Hydroxy-2-methylpropanoate:NAD+ oxidoreductase, EC 1.1.1.31, 1.1.1.35
   3-hydroxy-2-isobutyrate + NAD(+) ⇌ H(+) + NADH(2-) + (S)-methylmalonate semialdehyde  (intracellular)
   Genes: MetaCyc_GHUL_219_MONOMER
   KEGG R05066

8. L-leucine:NAD+ oxidoreductase (deaminating), EC 1.4.1.9
   H(+) + NADH(2-) + NH4(+) + 4-methyl-2-oxopentanoate ⇌ L-leucine zwitterion + H2O + NAD(+)  (intracellular)
   Genes: ACFER_RS07045 [Acfer_1385]
   KEGG R01088

9. L-Valine:NAD+ oxidoreductase(deaminating), EC 1.4.1.23, 1.4.1.9
   H(+) + NADH(2-) + NH4(+) + 3-methyl-2-oxobutanoate ⇌ L-valine zwitterion + H2O + NAD(+)  (intracellular)
   Genes: ACFER_RS07045 [Acfer_1385]
   KEGG R01434

10. enzyme N6-(dihydrolipoyl)lysine:NAD+ oxidoreductase, EC 1.8.1.4
   H(+) + NADH(2-) + Enzyme N6-(lipoyl)lysine ⇌ dihydrolipoylprotein + NAD(+)  (intracellular)
   Genes: ACFER_RS00415 [Acfer_0074] or ACFER_RS00420 [Acfer_0075] or ACFER_RS00425 [Acfer_0076] or ACFER_RS00430 [Acfer_0077]
   KEGG R07618

11. 3-methyl-2-oxobutanoate:ferredoxin oxidoreductase (decarboxylating;CoA-2-methylpropanoylating), EC 1.2.7.7
   H(+) + CO(2) + reduced ferredoxin + isobutyryl-CoA ⇌ CoA + oxidized ferredoxin + 3-methyl-2-oxobutanoate  (intracellular)
   Genes: MetaCyc_GHUL_84_MONOMER
   KEGG R07160

Genes: ACFER_RS01975, ACFER_RS07525, ACFER_RS07045, MetaCyc_GHUL_1440_MONOMER, ACFER_RS00415, ACFER_RS00420, ACFER_RS00425, ACFER_RS00430, MetaCyc_GHUL_65_MONOMER, MetaCyc_GHUL_219_MONOMER, MetaCyc_GHUL_84_MONOMER